One subsystem of Magnetospirillum_magneticum_AMB-1_SEED_model (yw595/SEED), a genome-scale metabolic model of Paramagnetospirillum magneticum: 8 reactions and 7 genes.

reaction | equation | compartment | EC | gene rule | PMID
L-Tyrosine carboxy-lyase | H+ + L-Tyrosine -> CO2 + Tyramine | cytosol | 4.1.1.25 | peg.2539 | -
L-Phenylalanine carboxy-lyase | L-Phenylalanine + H+ -> CO2 + Phenethylamine | cytosol | 4.1.1.28 | peg.2539 | -
L-Tryptophan decarboxy-lyase | L-Tryptophan + H+ -> CO2 + Tryptamine | cytosol | 4.1.1.28 | peg.2539 | -
3,4-Dihydroxyphenylacetate:oxygen 2,3-oxidoreductase (decyclizing) | O2 + Homoprotocatechuate -> H+ + 5-Carboxymethyl-2-hydroxymuconic semialdehyde | cytosol | 1.13.11.15 | peg.756 | -
5-carboxymethyl-2-hydroxymuconic-semialdehyde:NAD+ oxidoreductase | H2O + NAD + 5-Carboxymethyl-2-hydroxymuconic semialdehyde <-> NADH + 2 H+ + 5-Carboxymethyl-2-hydroxymuconate | cytosol | 1.2.1.45 | peg.757 | -
5-Carboxymethyl-2-hydroxymuconate | 5-Carboxymethyl-2-hydroxymuconate <-> 5-Carboxy-2-oxohept-3-enedioate | cytosol | 5.3.3.10 | (peg.755) or (peg.758) | -
rxn02883 | 2,4-Dihydroxyhept-2-enedioate -> H2O + 2-Oxohept-3-enedioate | cytosol | 4.2.1.- | peg.754 | -
rxn01203 | 2,4-Dihydroxyhept-2-enedioate -> Pyruvate + 4-Oxobutanoate | cytosol | 4.1.2.- | peg.753 | -

Subsystem: Aromatic amino acid degradation